# Cardiolipin Biosynthesis CL(a-13:0/a-25:0/i-19:0/a-25:0) (SMP0045173, PW046077)

Organism: Homo sapiens
Category: Disease

## Summary
Cardiolipin (CL) is an important component of the inner mitochondrial membrane where it constitutes about 20% of the total lipid composition. It is essential for the optimal function of numerous enzymes that are involved in mitochondrial energy metabolism. (Wikipedia) Cardiolipin biosynthesis occurs mainly in the mitochondria, but there also exists an alternative synthesis route for CDP-diacylglycerol that takes place in the endoplasmic reticulum. This second route may supplement this pathway. All membrane-localized enzymes are coloured dark green in the image. First, dihydroxyacetone phosphate (or glycerone phosphate) from glycolysis is used by the cytosolic enzyme glycerol-3-phosphate dehydrogenase [NAD(+)] to synthesize sn-glycerol 3-phosphate. Second, the mitochondrial outer membrane enzyme glycerol-3-phosphate acyltransferase esterifies an acyl-group to the sn-1 position of sn-glycerol 3-phosphate to form 1-acyl-sn-glycerol 3-phosphate (lysophosphatidic acid or LPA). Third, the enzyme 1-acyl-sn-glycerol-3-phosphate acyltransferase converts LPA into phosphatidic acid (PA or 1,2-diacyl-sn-glycerol 3-phosphate) by esterifying an acyl-group to the sn-2 position of the glycerol backbone. PA is then transferred to the inner mitochondrial membrane to continue cardiolipin synthesis. Fourth, magnesium-dependent phosphatidate cytidylyltransferase catalyzes the conversion of PA into CDP-diacylglycerol. Fifth, CDP-diacylglycerol--glycerol-3-phosphate 3-phosphatidyltransferase synthesizes phosphatidylglycerophosphate (PGP). Sixth, phosphatidylglycerophosphatase and protein-tyrosine phosphatase dephosphorylates PGP to form phosphatidylglycerol (PG). Last, cardiolipin synthase catalyzes the synthesis of cardiolipin by transferring a phosphatidyl group from a second CDP-diacylglycerol to PG. It requires a divalent metal cation cofactor. Newly synthesized cardiolipins undergo remodeling, a process carried out by the enzyme tafazzin. A mutated tafazzin gene disrupts this post-synthetic remodeling and causes Barth syndrome (BTHS), an X-linked human disease (PMID: 16973164). BTHS patients seem to lack acyl specificity and consequently, many potential cardiolipin species can exist (PMID: 16226238).

## Reactions
1. NADH + Dihydroxyacetone phosphate + Hydrogen Ion => NAD + Glycerol 3-phosphate; enzyme: Glycerol-3-phosphate dehydrogenase [NAD(+)], cytoplasmic (GPD1)
2. Anteisotridecanoyl-CoA + Glycerol 3-phosphate => Coenzyme A + LPA(a-13:0/0:0); enzyme: Glycerol-3-phosphate acyltransferase 1, mitochondrial (GPAM)
3. Anteisopentacosanoyl-CoA + LPA(a-13:0/0:0) => Coenzyme A + PA(a-13:0/a-25:0); enzyme: 1-acyl-sn-glycerol-3-phosphate acyltransferase epsilon (AGPAT5)
4. Cytidine triphosphate + PA(a-13:0/a-25:0) => CDP-DG(a-13:0/a-25:0) + Pyrophosphate; enzyme: Phosphatidate cytidylyltransferase 2 (CDS2); EC 2.7.7.41
5. CDP-DG(a-13:0/a-25:0) + Glycerol 3-phosphate => PGP(a-13:0/a-25:0) + Cytidine monophosphate; enzyme: CDP-diacylglycerol--glycerol-3-phosphate 3-phosphatidyltransferase, mitochondrial (PGS1); EC 2.7.8.5
6. PGP(a-13:0/a-25:0) + Water => PG(a-13:0/a-25:0) + Phosphate; enzyme: Phosphatidylglycerophosphatase and protein-tyrosine phosphatase 1 (PTPMT1)
7. PG(a-13:0/a-25:0) + CDP-DG(i-19:0/a-25:0) => CL(a-13:0/a-25:0/i-19:0/a-25:0) + Cytidine monophosphate; enzyme: Cardiolipin synthase (CRLS1)

## Linked pathways
Glycolysis via Dihydroxyacetone phosphate

## Proteins
Phosphatidate cytidylyltransferase 2 (CDS2, O95674); Cardiolipin synthase (CRLS1, Q9UJA2); CDP-diacylglycerol--glycerol-3-phosphate 3-phosphatidyltransferase, mitochondrial (PGS1, Q32NB8); Glycerol-3-phosphate acyltransferase 1, mitochondrial (GPAM, Q9HCL2); Glycerol-3-phosphate dehydrogenase [NAD(+)], cytoplasmic (GPD1, P21695); Phosphatidylglycerophosphatase and protein-tyrosine phosphatase 1 (PTPMT1, Q8WUK0); 1-acyl-sn-glycerol-3-phosphate acyltransferase epsilon (AGPAT5, Q9NUQ2)

## Metabolites
Anteisopentacosanoyl-CoA; Anteisotridecanoyl-CoA; CDP-DG(a-13:0/a-25:0); CDP-DG(i-19:0/a-25:0); CL(a-13:0/a-25:0/i-19:0/a-25:0); Coenzyme A; Cytidine monophosphate; Cytidine triphosphate; Dihydroxyacetone phosphate; Glycerol 3-phosphate; Hydrogen Ion; LPA(a-13:0/0:0); NAD; NADH; PA(a-13:0/a-25:0); PG(a-13:0/a-25:0); PGP(a-13:0/a-25:0); Phosphate; Pyrophosphate; Water

## References
PMID 16678169, PMID 21173190, PMID 22409430, PMID 18238778, PMID 16460752, PMID 24549054, PMID 7772607, PMID 14702039, PMID 17974005